Diaphorobacter-nitroreducens (paromita98/RECONSTRUCTION-OF-GENOME-SCALE-METABOLIC-MODEL): L-tyrosine degradation III
Organism: Diaphorobacter nitroreducens
20 reactions and 1 gene.

- 2-Oxoglutarate + L-Tryptophan ⇌ L-Glutamate + Indolepyruvate in the cytosol. L-Tryptophan:2-oxoglutarate aminotransferase (EC 2.6.1.1, 2.6.1.57, 2.6.1.27), encoded by NZ_CP016278_1_1313498_1314667.
- 2-Oxoglutarate + L-Phenylalanine ⇌ L-Glutamate + Phenylpyruvate in the cytosol. L-Phenylalanine:2-oxoglutarate aminotransferase (EC 2.6.1.57), encoded by NZ_CP016278_1_1313498_1314667.
- 2-Oxoglutarate + 5-Hydroxy-L-tryptophan ⇌ L-Glutamate + 5-Hydroxyindolepyruvate in the cytosol. 5-Hydroxy-L-tryptophan:2-oxoglutarate aminotransferase (EC 2.6.1.1, 2.6.1.57, 2.6.1.27), encoded by NZ_CP016278_1_1313498_1314667.
- NAD + Ethanol ⇌ H+ + NADH + Acetaldehyde in the cytosol. Ethanol:NAD+ oxidoreductase (EC 1.1.1.1), no gene assigned.
- NAD + Glycerol ⇌ H+ + NADH + D-Glyceraldehyde in the cytosol. Glycerol:NAD+ oxidoreductase (EC 1.1.1.1), no gene assigned.
- NAD + Retinol ⇌ H+ + NADH + Retinal in the cytosol. Retinol:NAD+ oxidoreductase (EC 1.1.1.1), no gene assigned.
- H+ + NADH + Propanal ⇌ NAD + Optal in the cytosol. Propane-1,3-diol:NAD+ 1-oxidoreductase (EC 1.1.1.1), no gene assigned.
- NAD + 2-phenylethanol ⇌ H+ + NADH + alpha-Tolualdehyde in the cytosol. Phenylethylalcohol:NAD+ oxidoreductase (EC 1.1.1.1), no gene assigned.
- NAD + Tyrosol ⇌ H+ + NADH + 4-Hydroxyphenylacetaldehyde in the cytosol. 4-Hydroxyphenylethanol:NAD+ oxidoreductase (EC 1.1.1.1), no gene assigned.
- NAD + 5beta-Cholestane-3alpha,7alpha,26-triol ⇌ H+ + NADH + 3alpha,7alpha-Dihydroxy-5beta-cholestan-26-al in the cytosol. rxn03282 (EC 1.1.1.1), no gene assigned.
- NAD + 3,4-Dihydroxyphenylethyleneglycol ⇌ H+ + NADH + 3,4-Dihydroxymandelaldehyde in the cytosol. 3,4-Dihydroxyphenylethyleneglycol:NAD+ oxidoreductase (EC 1.1.1.1), no gene assigned.
- NAD + Isoamyl alcohol ⇌ H+ + NADH + 3-Methylbutanal in the cytosol. 3-Methylbutanol:NAD(P) oxidoreductase (EC 1.1.1.1), no gene assigned.
- NAD + 1-Naphthalenemethanol ⇌ H+ + NADH + 1-Naphthaldehyde in the cytosol. 1-hydroxymethylnaphthalene:NAD+ oxidoreductase (EC 1.1.1.1), no gene assigned.
- NAD + (2-Naphthyl)methanol ⇌ H+ + NADH + 2-Naphthaldehyde in the cytosol. (2-naphthyl)methanol:NAD+ oxidoreductase (EC 1.1.1.1), no gene assigned.
- H+ + NADH + Chloral hydrate → H2O + NAD + Trichloroethanol in the cytosol. Trichloroethanol:NAD+ oxidoreductase (EC 1.1.1.1), no gene assigned.
- H+ + NADH + Aldophosphamide ⇌ NAD + Alcophosphamide in the cytosol. alcophosphamide:NAD+ oxidoreductase (EC 1.1.1.1), no gene assigned.
- NAD + 2-Phenyl-1,3-propanediol monocarbamate ⇌ H+ + NADH + 3-Carbamoyl-2-phenylpropionaldehyde in the cytosol. 2-phenyl-1,3-propanediol monocarbamate:NAD+ oxidoreductase (EC 1.1.1.1), no gene assigned.
- NAD + 4-Hydroxy-5-phenyltetrahydro-1,3-oxazin-2-one ⇌ H+ + NADH + 5-Phenyl-1,3-oxazinane-2,4-dione in the cytosol. 4-hydroxy-5-phenyltetrahydro-1,3-oxazin-2-one:NAD+ oxidoreductase (EC 1.1.1.1), no gene assigned.
- NAD + trans-3-Chloro-2-propene-1-ol ⇌ H+ + NADH + 3-Chloroallyl aldehyde in the cytosol. trans-3-Chloro-2-propene-1-ol:NAD+ oxidoreductase (EC 1.1.1.1), no gene assigned.
- NAD + cis-3-Chloro-2-propene-1-ol ⇌ H+ + NADH + cis-3-Chloroallyl aldehyde in the cytosol. cis-3-Chloro-2-propene-1-ol:NAD+ oxidoreductase (EC 1.1.1.1), no gene assigned.